EMBL GEMs Methyloversatilis universalis FAM5: Murein Biosynthesis
Organism: Methyloversatilis universalis FAM5
12 reactions and 8 genes.
The model file names no subsystems; reactions are grouped by the subsystem or pathway that their identifiers have in BiGG, VMH, KEGG or MetaCyc, so a group may be only a fragment of its pathway.

1. Murein D,D-carboxypeptidase (murein5p3p) (periplasm), EC 3.4.16.4
   H2O + Two linked disacharide pentapeptide and tripeptide murein units (uncrosslinked, middle of chain) => D-Alanine + Two linked disacharide tetrapeptide and tripeptide murein units (uncrosslinked, middle of chain)  (periplasm)
   Genes: WP_008063829.1 or WP_043360414.1

2. Murein L,D-carboxypeptidase (murein4p3p) (periplasm), EC 3.4.17.13
   H2O + Two linked disacharide tetrapeptide and tripeptide murein units (uncrosslinked, middle of chain) => D-Alanine + Two linked disacharide tripeptide murein units (uncrosslinked, middle of chain)  (periplasm)

3. Murein polymerizing transglycosylase
   2 Undecaprenyl-diphospho-N-acetylmuramoyl-(N-acetylglucosamine)-L-ala-D-glu-meso-2,6-diaminopimeloyl-D-ala-D-ala [cytosol] => 2 H+ [cytosol] + 2 Undecaprenyl diphosphate [cytosol] + Two linked disacharide pentapeptide murein units (uncrosslinked, middle of chain) [periplasm]
   Genes: WP_008057840.1 or WP_008060361.1 or WP_008061145.1 or WP_008063031.1 or (WP_008060361.1 and WP_008062791.1) or (WP_008061145.1 and WP_008062791.1)

4. Murein crosslinking transpeptidase 1A:(A2pm->D-ala) (periplasm)
   Two linked disacharide pentapeptide murein units (uncrosslinked, middle of chain) => D-Alanine + Two disacharide linked murein units, pentapeptide crosslinked tetrapeptide (A2pm->D-ala) (middle of chain)  (periplasm)
   Genes: WP_008057840.1 or WP_008061145.1 or WP_008063374.1

5. Murein D,D-carboxypeptidase (murein5px4p) (periplasm), EC 3.4.16.4
   H2O + Two disacharide linked murein units, pentapeptide crosslinked tetrapeptide (A2pm->D-ala) (middle of chain) => D-Alanine + Two disacharide linked murein units, tetrapeptide corsslinked tetrapeptide (A2pm->D-ala) (middle of chain)  (periplasm)
   Genes: WP_008063829.1 or WP_043360414.1

6. Murein crosslinking transpeptidase 1B:(A2pm->A2pm) (periplasm)
   Two linked disacharide pentapeptide murein units (uncrosslinked, middle of chain) => D-Alanyl-D-alanine + Two disacharide linked murein units, pentapeptide corsslinked tripeptide (A2pm->A2pm) (middle of chain)  (periplasm)
   Genes: WP_008061145.1

7. Murein D,D-carboxypeptidase (murein5p5p) (periplasm), EC 3.4.16.4
   H2O + Two linked disacharide pentapeptide murein units (uncrosslinked, middle of chain) => D-Alanine + Two linked disacharide pentapeptide and tetrapeptide murein units (uncrosslinked, middle of chain)  (periplasm)
   Genes: WP_008063829.1 or WP_043360414.1

8. Murein D,D-carboxypeptidase (murein5p4p) (periplasm), EC 3.4.16.4
   H2O + Two linked disacharide pentapeptide and tetrapeptide murein units (uncrosslinked, middle of chain) => D-Alanine + Two linked disacharide tetrapeptide murein units (uncrosslinked, middle of chain)  (periplasm)
   Genes: WP_008063829.1 or WP_043360414.1

9. Murein L,D-carboxypeptidase (murein4p4p) (periplasm), EC 3.4.17.13
   H2O + Two linked disacharide tetrapeptide murein units (uncrosslinked, middle of chain) => D-Alanine + Two linked disacharide tetrapeptide and tripeptide murein units (uncrosslinked, middle of chain)  (periplasm)

10. Murein polymerizing transglycosylase 2 (three linked units)
   Undecaprenyl-diphospho-N-acetylmuramoyl-(N-acetylglucosamine)-L-ala-D-glu-meso-2,6-diaminopimeloyl-D-ala-D-ala [cytosol] + Two linked disacharide pentapeptide murein units (uncrosslinked, middle of chain) [periplasm] => H+ [cytosol] + Undecaprenyl diphosphate [cytosol] + Three linked disacharide pentapeptide murein units (uncrosslinked, middle of chain) [periplasm]
   Genes: WP_008060361.1 or WP_008061145.1 or WP_008063031.1 or (WP_008060361.1 and WP_008062791.1) or (WP_008061145.1 and WP_008062791.1)

11. Murein crosslinking transpeptidase 1A:(A2pm->D-ala) (periplasm)
   Three linked disacharide pentapeptide murein units (uncrosslinked, middle of chain) => 2 D-Alanine + Three disacharide linked murein units (pentapeptide crosslinked tetrapeptide (A2pm->D-ala) tetrapeptide corsslinked tetrapeptide (A2pm->D-ala)) (middle of chain)  (periplasm)
   Genes: WP_008057840.1 or WP_008061145.1 or WP_008063374.1

12. Murein D,D-carboxypeptidase (murein5px4px4p) (periplasm), EC 3.4.16.4
   H2O + Three disacharide linked murein units (pentapeptide crosslinked tetrapeptide (A2pm->D-ala) tetrapeptide corsslinked tetrapeptide (A2pm->D-ala)) (middle of chain) => D-Alanine + Three disacharide linked murein units (tetrapeptide crosslinked tetrapeptide (A2pm->D-ala) & tetrapeptide corsslinked tetrapeptide (A2pm->D-ala)) (middle of chain)  (periplasm)
   Genes: WP_008063829.1 or WP_043360414.1

Genes: WP_008057840.1, WP_008061145.1, WP_008063374.1, WP_008063829.1, WP_043360414.1, WP_008060361.1, WP_008063031.1, WP_008062791.1